Path2Models BMID000000141652: Reactions with no subsystem (part 4 of 5)
Organism: Nitrobacter hamburgensis (strain X14 / DSM 10229)
702 reactions and 538 genes.

417. MNXR62612_i
   Thiamine diphosphate + a [pyruvate dehydrogenase E2 protein] N6-S-acetyldihydrolipoyl-L-lysine <-> a [pyruvate dehydrogenase E2 protein] N6-lipoyl-L-lysine + 2-Hydroxyethyl-ThPP  (intracellular)
   Genes: MetaCyc_GHP7_1776_MONOMER or MetaCyc_GHP7_1777_MONOMER or MetaCyc_GHP7_3160_MONOMER

418. 2-Acetolactate pyruvate-lyase (carboxylating) (MNXR56370_i), EC 2.2.1.6
   pyruvate + 2-Hydroxyethyl-ThPP <-> H(+) + 2-acetyllactate + Thiamine diphosphate  (intracellular)
   Genes: Nham_2721 or Nham_2722

419. MNXR57101_i, EC 2.7.6.2
   H(+) + AMP + Thiamine diphosphate <-> ATP + thiamine(1+)  (intracellular)

420. MNXR5047_i, EC 3.1.3.2
   H2O + thiamine(1+) monophosphate(2-) <-> thiamine(1+) + phosphate  (intracellular)
   Genes: MetaCyc_GHP7_1821_MONOMER

421. MNXR63793_i, EC 2.3.1.41
   H(+) + a hexanoyl-[acp] + malonyl-CoA <-> CoA + CO(2) + a 3-oxo-octanoyl-[acp]  (intracellular)
   Genes: MetaCyc_GHP7_41_MONOMER or MetaCyc_GHP7_777_MONOMER or MetaCyc_GHP7_1524_MONOMER or MetaCyc_GHP7_1525_MONOMER or MetaCyc_GHP7_1609_MONOMER or MetaCyc_GHP7_2034_MONOMER or MetaCyc_GHP7_2391_MONOMER or MetaCyc_GHP7_3795_MONOMER

422. MNXR23868_i, EC 1.1.1.100
   H(+) + NADPH + a 3-oxo-octanoyl-[acp] <-> a (R)-3-hydroxyoctanoyl-[acp] + NADP(+)  (intracellular)

423. MNXR20007_i, EC 4.2.1.59
   H2O + a trans oct-2-enoyl-[acp] <-> a (R)-3-hydroxyoctanoyl-[acp]  (intracellular)

424. MNXR23866_i, EC 1.3.1.39
   H(+) + NADPH + a trans hex-2-enoyl-[acp] <-> NADP(+) + a hexanoyl-[acp]  (intracellular)

425. MNXR23949_i, EC 1.3.1.9
   H(+) + NADH(2-) + a trans hex-2-enoyl-[acp] <-> a hexanoyl-[acp] + NAD(+)  (intracellular)

426. MNXR23954_i, EC 1.3.1.9
   H(+) + NADH(2-) + a trans hexadecenoyl-[acp] <-> a palmitoyl-[acp] + NAD(+)  (intracellular)

427. MNXR23952_i, EC 1.3.1.9
   H(+) + NADH(2-) + a trans dodec-2-enoyl-[acp] <-> a dodecanoyl-[acp] + NAD(+)  (intracellular)

428. MNXR23950_i, EC 1.3.1.9
   H(+) + NADH(2-) + a trans oct-2-enoyl-[acp] <-> an octanoyl-[acp] + NAD(+)  (intracellular)

429. MNXR22320_i, EC 1.1.1.35
   H(+) + NADH(2-) + 3,24-dioxocholest-4-en-26-oyl-CoA <-> NAD(+) + 24-hydroxy-3-oxocholest-4-en-26-oyl-CoA  (intracellular)
   Genes: MetaCyc_GHP7_363_MONOMER or MetaCyc_GHP7_1106_MONOMER

430. MNXR22324_i, EC 1.1.1.35
   H(+) + NADH(2-) + 3,22-dioxochol-4-en-24-oyl-CoA <-> NAD(+) + 22-hydroxy-3-oxochol-4-en-24-oyl-CoA  (intracellular)
   Genes: MetaCyc_GHP7_363_MONOMER or MetaCyc_GHP7_1106_MONOMER

431. 2-dehydro-D-gluconate:NADP+ 2-oxidoreductase (MNXR1609_i), EC 1.1.1.274
   H(+) + NADPH + 2,5-didehydro-D-gluconate <-> NADP(+) + 2-dehydro-D-gluconate  (intracellular)
   Genes: MetaCyc_GHP7_2472_MONOMER

432. MNXR23874_i, EC 1.1.1.100
   H(+) + NADPH + a 3-oxo-dodecanoyl-[acp] <-> a (R)-3-hydroxydodecanoyl-[acp] + NADP(+)  (intracellular)

433. MNXR23875_i, EC 4.2.1.59
   H2O + a trans dodec-2-enoyl-[acp] <-> a (R)-3-hydroxydodecanoyl-[acp]  (intracellular)

434. S-adenosyl-L-methionine:(E)-prop-1-ene-1,2,3-tricarboxylate 2'-O-methyltransferase (MNXR441_i), EC 2.1.1.144
   trans-aconitate(3-) + S-adenosyl-L-methionine <-> S-adenosyl-L-homocysteine + (2E)-3-(methoxycarbonyl)pent-2-enedioate(2-)  (intracellular)
   Genes: MetaCyc_GHP7_2962_MONOMER

435. MNXR19339_i, EC 2.1.1.100
   S-adenosyl-L-homocysteine + a protein c-terminal s-farnesyl-l-cysteine methyl ester <-> S-adenosyl-L-methionine + a protein c-terminal S-farnesyl-L-cysteine  (intracellular)
   Genes: MetaCyc_GHP7_4170_MONOMER or MetaCyc_GHP7_1773_MONOMER or MetaCyc_GHP7_2607_MONOMER

436. MNXR57541_i, EC 2.1.1.221
   H(+) + S-adenosyl-L-homocysteine + N1-methylguanine9 in tRNA <-> guanine9 in tRNA + S-adenosyl-L-methionine  (intracellular)
   Genes: MetaCyc_GHP7_3637_MONOMER

437. MNXR57540_i, EC 2.1.1.228
   H(+) + S-adenosyl-L-homocysteine + N1-methylguanine37 in tRNA <-> guanine37 in tRNA + S-adenosyl-L-methionine  (intracellular)
   Genes: MetaCyc_GHP7_3637_MONOMER

438. S-adenosyl-L-methionine:tRNA 5-methylaminomethyl-2-thiouridine methyltransferase (MNXR59168_i), EC 2.1.1.61
   H(+) + S-adenosyl-L-homocysteine + tRNA containing 5-methylaminomethyl-2-thiouridylate <-> S-adenosyl-L-methionine + a tRNA containing 5-aminomethyl-2-thiouridine  (intracellular)
   Genes: MetaCyc_GHP7_712_MONOMER

439. MNXR23725_i, EC 2.1.1.64
   H(+) + S-adenosyl-L-homocysteine + ubiquinol-10 <-> S-adenosyl-L-methionine + 3-demethylubiquinol-10  (intracellular)
   Genes: MetaCyc_GHP7_481_MONOMER

440. MNXR1632_i, EC 2.1.1.64
   H(+) + S-adenosyl-L-homocysteine + ubiquinol-8 <-> S-adenosyl-L-methionine + 3-demethylubiquinol-8  (intracellular)
   Genes: MetaCyc_GHP7_802_MONOMER or MetaCyc_GHP7_3575_MONOMER or MetaCyc_GHP7_3724_MONOMER or MetaCyc_GHP7_481_MONOMER

441. MNXR23718_i, EC 2.1.1.64
   H(+) + ubiquinol-7 + S-adenosyl-L-homocysteine <-> S-adenosyl-L-methionine + 3-demethylubiquinol-7  (intracellular)

442. MNXR35271_i, EC 2.1.1.64
   H(+) + S-adenosyl-L-homocysteine + ubiquinol-9 <-> S-adenosyl-L-methionine + 3-demethylubiquinol-9  (intracellular)

443. MNXR13760_i, EC 2.1.1.64
   H(+) + S-adenosyl-L-homocysteine + ubiquinol-6 <-> S-adenosyl-L-methionine + 3-demethylubiquinol-6  (intracellular)
   Genes: MetaCyc_GHP7_481_MONOMER

444. MNXR19361_i, EC 2.1.1.77
   H(+) + S-adenosyl-L-homocysteine + a protein L-β-isoaspartate α-methyl ester <-> S-adenosyl-L-methionine + a [protein]-L-β-isoaspartate  (intracellular)
   Genes: MetaCyc_GHP7_1816_MONOMER or MetaCyc_GHP7_1823_MONOMER or MetaCyc_GHP7_1958_MONOMER

445. MNXR24120_i, EC 2.4.99.17
   2 H(+) + an epoxyqueuosine34 in tRNA + adenine + L-methionine zwitterion <-> a 7-aminomethyl-7-deazaguanosine34 in tRNA + S-adenosyl-L-methionine  (intracellular)
   Genes: MetaCyc_GHP7_1797_MONOMER

446. MNXR63854_i, EC 2.4.2.29
   7-ammoniomethyl-7-deazaguanine + a guanine34 in tRNA <-> a 7-aminomethyl-7-deazaguanosine34 in tRNA + guanine  (intracellular)
   Genes: MetaCyc_GHP7_1798_MONOMER

447. MNXR62085_i, EC 2.4.2.29
   H(+) + queuine + a guanine34 in tRNA <-> guanine + queuosine at position 34 of a tRNA  (intracellular)
   Genes: MetaCyc_GHP7_1798_MONOMER

448. MNXR49556_i
   an epoxyqueuosine34 in tRNA <-> queuosine at position 34 of a tRNA  (intracellular)

449. MNXR24116_i
   H(+) + S-adenosyl-L-homocysteine + a [protein]-N5-methyl-L-glutamine <-> S-adenosyl-L-methionine + a [protein]-L-glutamine  (intracellular)
   Genes: MetaCyc_GHP7_476_MONOMER

450. MNXR49698_i, EC 2.1.1.-
   S-adenosyl-L-homocysteine + a methylated methyl acceptor <-> S-adenosyl-L-methionine + a demethylated methyl acceptor  (intracellular)

451. MNXR62389_i, EC 2.1.1.197
   S-adenosyl-L-homocysteine + malonyl-CoA methyl ester <-> S-adenosyl-L-methionine + malonyl-CoA  (intracellular)

452. MNXR24845_i, EC 2.1.1.33
   S-adenosyl-L-homocysteine + N7-methylguanine46 in tRNA <-> guanine46 in tRNA + S-adenosyl-L-methionine  (intracellular)
   Genes: MetaCyc_GHP7_27_MONOMER

453. MNXR63742_i
   H(+) + S-adenosyl-L-homocysteine + tacrolimus (anhydrous) <-> 31-O-desmethylFK-506 + S-adenosyl-L-methionine  (intracellular)
   Genes: MetaCyc_GHP7_2253_MONOMER or MetaCyc_GHP7_2410_MONOMER or MetaCyc_GHP7_3079_MONOMER

454. MNXR710_i, EC 2.1.1.163
   H(+) + S-adenosyl-L-homocysteine + menaquinol-8 <-> S-adenosyl-L-methionine + 2-demethylmenaquinol-8  (intracellular)
   Genes: MetaCyc_GHP7_49_MONOMER

455. MNXR24277_i
   S-adenosyl-L-homocysteine + a methylated ribosomal protein L11 <-> S-adenosyl-L-methionine + a non-methylated ribosomal protein L11  (intracellular)
   Genes: MetaCyc_GHP7_2793_MONOMER

456. MNXR64196_i, EC 2.3.1.117
   H2O + (S)-2,3,4,5-tetrahydrodipicolinate(2-) + succinyl-CoA <-> CoA + L-2-succinylamino-6-oxoheptanedioate(3-)  (intracellular)
   Genes: MetaCyc_GHP7_3757_MONOMER

457. MNXR23192_i
   H(+) + HSO(3)(-) <-> HSO(3)(-)  (intracellular)

458. MNXR21811_i, EC 1.8.99.1
   3 H2O + [DsrC] persulfide <-> HSO(3)(-) + a DsrC protein with an intramolecular disulfide bond  (intracellular)
   Genes: MetaCyc_GHP7_699_MONOMER or MetaCyc_GHP7_700_MONOMER

459. MNXR21792_i
   a DsrC protein with an intramolecular disulfide bond <-> a DsrC sulfur carrier protein  (intracellular)

460. MNXR21790_i, EC 1.8.99.1
   3 H2O + [DsrC] persulfide <-> HSO(3)(-) + a DsrC sulfur carrier protein  (intracellular)
   Genes: MetaCyc_GHP7_699_MONOMER or MetaCyc_GHP7_700_MONOMER

461. MNXR63596_i, EC 1.8.4.11
   thioredoxin + a protein-L-methionine-(S)-S-oxide <-> thioredoxin disulfide + H2O + L-methionine zwitterion  (intracellular)
   Genes: MetaCyc_GHP7_1147_MONOMER or MetaCyc_GHP7_1148_MONOMER or MetaCyc_GHP7_1351_MONOMER or MetaCyc_GHP7_2991_MONOMER

462. MNXR61744_i, EC 3.4.11.18
   H2O + a protein with N-terminal methionine <-> L-methionine zwitterion + a peptide  (intracellular)
   Genes: MetaCyc_GHP7_437_MONOMER

463. MNXR61739_i, EC 3.4.11.1, 3.4.11.14, 3.4.11.16, 3.4.11.9, 3.4.16.5, 3.4.17.1, 3.4.17.18, 3.4.17.19
   H2O + a peptide <-> an L-amino acid + a peptide  (intracellular)
   Genes: MetaCyc_GHP7_390_MONOMER or MetaCyc_GHP7_2379_MONOMER

464. MNXR61746_i, EC 3.4.11.4
   H2O + tripeptide <-> an L-amino acid + dipeptide  (intracellular)
   Genes: MetaCyc_GHP7_2261_MONOMER

465. MNXR61958_i, EC 2.3.2.2
   5-L-glutamyl amino acid + a peptide <-> a (5-L-glutamyl)-L-peptide + an L-amino acid  (intracellular)
   Genes: MetaCyc_GHP7_194_MONOMER

466. L-Ornithine:2-oxo-acid aminotransferase (MNXR14790_i), EC 2.6.1.13
   L-ornithinium(1+) + a 2-oxocarboxylate <-> L-glutamic 5-semialdehyde zwitterion + an L-amino acid  (intracellular)
   Genes: MetaCyc_GHP7_3162_MONOMER

467. MNXR61756_i, EC 3.4.14.2, 3.4.14.4, 3.4.15.1, 3.4.15.4, 3.4.15.5
   H2O + oligopeptide <-> a peptide + dipeptide  (intracellular)
   Genes: MetaCyc_GHP7_3471_MONOMER

468. MNXR61783_i, EC 3.4.21.83, 3.4.24.16, 3.4.24.70
   oligopeptide <-> a peptide  (intracellular)
   Genes: MetaCyc_GHP7_2955_MONOMER

469. MNXR61786_i, EC 3.4.21.89
   H2O + a peptide with a leader sequence <-> a leader sequence + a peptide  (intracellular)
   Genes: MetaCyc_GHP7_256_MONOMER or MetaCyc_GHP7_2291_MONOMER

470. MNXR61742_i, EC 3.4.11.15, 3.4.11.20, 3.4.11.21, 3.4.11.3, 3.4.11.6, 3.4.18.1, 3.4.21.-, 3.4.21.1, 3.4.21.10, 3.4.21.100, 3.4.21.102, 3.4.21.103, 3.4.21.106, 3.4.21.107, 3.4.21.108, 3.4.21.109, 3.4.21.112, 3.4.21.117, 3.4.21.118, 3.4.21.12, 3.4.21.19, 3.4.21.2, 3.4.21.20, 3.4.21.25, 3.4.21.26, 3.4.21.3, 3.4.21.34, 3.4.21.35, 3.4.21.36, 3.4.21.37, 3.4.21.39, 3.4.21.4, 3.4.21.48, 3.4.21.49, 3.4.21.50, 3.4.21.53, 3.4.21.57, 3.4.21.59, 3.4.21.61, 3.4.21.62, 3.4.21.63, 3.4.21.64, 3.4.21.65, 3.4.21.66, 3.4.21.67, 3.4.21.70, 3.4.21.71, 3.4.21.76, 3.4.21.78, 3.4.21.79, 3.4.21.80, 3.4.21.81, 3.4.21.82, 3.4.21.90, 3.4.21.91, 3.4.21.92, 3.4.21.93, 3.4.21.94, 3.4.21.96, 3.4.21.97, 3.4.21.99, 3.4.22.1, 3.4.22.10, 3.4.22.15, 3.4.22.16, 3.4.22.2, 3.4.22.25, 3.4.22.27, 3.4.22.3, 3.4.22.30, 3.4.22.31, 3.4.22.32, 3.4.22.33, 3.4.22.34, 3.4.22.35, 3.4.22.37, 3.4.22.38, 3.4.22.39, 3.4.22.41, 3.4.22.42, 3.4.22.43, 3.4.22.44, 3.4.22.46, 3.4.22.47, 3.4.22.48, 3.4.22.50, 3.4.22.51, 3.4.22.52, 3.4.22.6, 3.4.22.67, 3.4.22.7, 3.4.22.8, 3.4.23.1, 3.4.23.12, 3.4.23.16, 3.4.23.18, 3.4.23.19, 3.4.23.2, 3.4.23.20, 3.4.23.21, 3.4.23.22, 3.4.23.23, 3.4.23.24, 3.4.23.25, 3.4.23.26, 3.4.23.28, 3.4.23.29, 3.4.23.3, 3.4.23.30, 3.4.23.31, 3.4.23.32, 3.4.23.34, 3.4.23.40, 3.4.23.41, 3.4.23.42, 3.4.23.44, 3.4.23.47, 3.4.23.49, 3.4.23.5, 3.4.24.1, 3.4.24.11, 3.4.24.12, 3.4.24.15, 3.4.24.17, 3.4.24.18, 3.4.24.20, 3.4.24.21, 3.4.24.22, 3.4.24.23, 3.4.24.24, 3.4.24.25, 3.4.24.26, 3.4.24.27, 3.4.24.28, 3.4.24.29, 3.4.24.30, 3.4.24.31, 3.4.24.33, 3.4.24.34, 3.4.24.35, 3.4.24.36, 3.4.24.37, 3.4.24.38, 3.4.24.39, 3.4.24.40, 3.4.24.41, 3.4.24.42, 3.4.24.43, 3.4.24.44, 3.4.24.45, 3.4.24.46, 3.4.24.47, 3.4.24.48, 3.4.24.49, 3.4.24.50, 3.4.24.51, 3.4.24.52, 3.4.24.53, 3.4.24.54, 3.4.24.6, 3.4.24.60, 3.4.24.61, 3.4.24.62, 3.4.24.63, 3.4.24.65, 3.4.24.66, 3.4.24.67, 3.4.24.69, 3.4.24.72, 3.4.24.73, 3.4.24.74, 3.4.24.78, 3.4.24.81, 3.4.24.83, 3.4.24.85, 3.4.25.1, 5.3.4.1
   protein polypeptide chain <-> a peptide  (intracellular)
   Genes: MetaCyc_GHP7_2267_MONOMER or MetaCyc_GHP7_2265_MONOMER or MetaCyc_GHP7_534_MONOMER

471. MNXR61809_i, EC 3.4.24.57
   H2O + a O-sialoglycoprotein <-> a peptide  (intracellular)
   Genes: MetaCyc_GHP7_570_MONOMER

472. MNXR61806_i, EC 3.4.24.32, 3.5.1.28
   H2O + peptidoglycan <-> N-acetylmuramate + a peptide  (intracellular)
   Genes: MetaCyc_GHP7_1852_MONOMER

473. 2'-Deoxyribonucleoside diphosphate:oxidized-thioredoxin 2'-oxidoreductase (MNXR7457_i), EC 1.17.4.1
   thioredoxin + ribonucleoside diphosphate <-> thioredoxin disulfide + H2O + 2'-deoxyribonucleoside diphosphate  (intracellular)
   Genes: MetaCyc_GHP7_2116_MONOMER or MetaCyc_GHP7_3722_MONOMER or MetaCyc_GHP7_3723_MONOMER

474. MNXR64198_i
   thioredoxin <-> thioredoxin disulfide + 2 e(-)  (intracellular)

475. MNXR61980_i, EC 2.3.1.46
   CoA + O-succinyl-L-homoserinate(1-) <-> L-homoserine zwitterion + succinyl-CoA  (intracellular)

476. MNXR64155_i, EC 2.8.3.5
   acetoacetate + succinyl-CoA <-> succinate(2-) + acetoacetyl-CoA  (intracellular)
   Genes: MetaCyc_GHP7_1266_MONOMER or MetaCyc_GHP7_1267_MONOMER

477. MNXR61623_i, EC 2.8.3.9
   acetoacetate + butanoyl-CoA <-> butyrate + acetoacetyl-CoA  (intracellular)
   Genes: MetaCyc_GHP7_886_MONOMER

478. MNXR61851_i, EC 2.3.1.9
   CoA + acetoacetyl-CoA <-> 2 acetyl-CoA(4-)  (intracellular)
   Genes: MetaCyc_GHP7_1105_MONOMER or MetaCyc_GHP7_2603_MONOMER

479. MNXR63950_i, EC 2.3.1.16, 2.3.1.n11
   CoA + 3-oxo-5,6-dehydrosuberyl-CoA <-> acetyl-CoA(4-) + 2,3-dehydroadipyl-CoA  (intracellular)
   Genes: MetaCyc_GHP7_364_MONOMER

480. MNXR63951_i, EC 4.2.1.17
   H2O + 2,3-dehydroadipyl-CoA <-> 3-hydroxyadipyl-CoA  (intracellular)
   Genes: MetaCyc_GHP7_799_MONOMER or MetaCyc_GHP7_953_MONOMER or MetaCyc_GHP7_2707_MONOMER or MetaCyc_GHP7_957_MONOMER or MetaCyc_GHP7_2600_MONOMER

481. MNXR63213_i, EC 2.3.1.174
   CoA + 3-oxoadipyl-CoA(5-) <-> acetyl-CoA(4-) + succinyl-CoA  (intracellular)
   Genes: MetaCyc_GHP7_364_MONOMER

482. MNXR61630_i, EC 2.8.3.5
   3-oxo monocarboxylic acid + succinyl-CoA <-> 3-oxo-fatty acyl-CoA(4-) + succinate(2-)  (intracellular)
   Genes: MetaCyc_GHP7_1266_MONOMER or MetaCyc_GHP7_1267_MONOMER

483. MNXR61995_i, EC 2.3.1.16
   CoA + 3-oxo-fatty acyl-CoA(4-) <-> acetyl-CoA(4-) + a 2,3,4-saturated fatty acyl CoA  (intracellular)
   Genes: MetaCyc_GHP7_364_MONOMER

484. MNXR61857_i, EC 1.3.8.-
   an oxidized electron-transfer flavoprotein + a 2,3,4-saturated fatty acyl CoA <-> a reduced electron-transfer flavoprotein + a trans-2-enoyl-CoA  (intracellular)
   Genes: MetaCyc_GHP7_771_MONOMER or MetaCyc_GHP7_800_MONOMER or MetaCyc_GHP7_1104_MONOMER or MetaCyc_GHP7_2321_MONOMER or MetaCyc_GHP7_2601_MONOMER or MetaCyc_GHP7_3460_MONOMER

485. MNXR20180_i, EC 1.3.8.1
   crotonoyl-CoA(4-) + a reduced electron-transfer flavoprotein <-> an oxidized electron-transfer flavoprotein + butanoyl-CoA  (intracellular)

486. MNXR24757_i, EC 1.5.8.3
   H2O + an oxidized electron-transfer flavoprotein + sarcosine <-> a reduced electron-transfer flavoprotein + glycine + formaldehyde  (intracellular)

487. MNXR63112_i, EC 1.3.8.7
   an oxidized electron-transfer flavoprotein + decanoyl-CoA <-> a reduced electron-transfer flavoprotein + trans-dec-2-enoyl-CoA  (intracellular)
   Genes: MetaCyc_GHP7_771_MONOMER or MetaCyc_GHP7_800_MONOMER or MetaCyc_GHP7_1104_MONOMER or MetaCyc_GHP7_2321_MONOMER or MetaCyc_GHP7_2601_MONOMER or MetaCyc_GHP7_3460_MONOMER

488. MNXR62459_i, EC 1.3.8.7
   an oxidized electron-transfer flavoprotein + a medium-chain 2,3,4-saturated fatty acyl CoA <-> a reduced electron-transfer flavoprotein + a medium-chain trans-2,3-dehydroacyl-CoA  (intracellular)
   Genes: MetaCyc_GHP7_771_MONOMER or MetaCyc_GHP7_800_MONOMER or MetaCyc_GHP7_1104_MONOMER or MetaCyc_GHP7_2321_MONOMER or MetaCyc_GHP7_2601_MONOMER or MetaCyc_GHP7_3460_MONOMER

489. MNXR36760_i, EC 1.3.8.5
   an oxidized electron-transfer flavoprotein + 2-methylbutanoyl-CoA <-> a reduced electron-transfer flavoprotein + 2-methylbut-2-enoyl-CoA  (intracellular)

490. MNXR63858_i, EC 1.3.8.4
   an oxidized electron-transfer flavoprotein + isovaleryl-CoA <-> a reduced electron-transfer flavoprotein + 3-methylcrotonyl-CoA  (intracellular)
   Genes: MetaCyc_GHP7_3441_MONOMER

491. MNXR61470_i, EC 1.5.5.1
   a reduced electron-transfer flavoprotein + L-glutamine residue <-> an ubiquinol + an oxidized electron-transfer flavoprotein  (intracellular)
   Genes: MetaCyc_GHP7_3269_MONOMER

492. MNXR63948_i, EC 1.3.5.2, 1.3.99.11
   (S)-dihydroorotate + L-glutamine residue <-> an ubiquinol + orotate  (intracellular)
   Genes: MetaCyc_GHP7_564_MONOMER

493. MNXR63940_i, EC 1.7.99.4
   nitrite + H2O + L-glutamine residue <-> an ubiquinol + nitrate  (intracellular)
   Genes: MetaCyc_GHP7_907_MONOMER or MetaCyc_GHP7_970_MONOMER or MetaCyc_GHP7_3014_MONOMER or MetaCyc_GHP7_3500_MONOMER or MetaCyc_GHP7_3504_MONOMER or MetaCyc_GHP7_3340_MONOMER or MetaCyc_GHP7_3502_MONOMER

494. MNXR63906_i, EC 1.10.3.-
   4 H(+) + 2 H2O + 2 L-glutamine residue <-> 4 H(+) + 2 an ubiquinol + dioxygen  (intracellular)
   Genes: MetaCyc_GHP7_4138_MONOMER or MetaCyc_GHP7_4139_MONOMER

495. MNXR62587_i, EC 1.10.3.10, 1.10.3.11
   5 H(+) + 2 H2O + 2 L-glutamine residue <-> 5 H(+) + 2 an ubiquinol + dioxygen  (intracellular)
   Genes: MetaCyc_GHP7_4138_MONOMER or MetaCyc_GHP7_4139_MONOMER

496. MNXR19333_i, EC 1.13.12.16
   nitroethane + dioxygen <-> nitrite + acetaldehyde + MNXM9214_i  (intracellular)
   Genes: MetaCyc_GHP7_1094_MONOMER or MetaCyc_GHP7_2318_MONOMER

497. MNXR1047_i, EC 1.11.1.6
   2 H2O + acetaldehyde <-> hydrogen peroxide + ethanol  (intracellular)
   Genes: MetaCyc_GHP7_37_MONOMER or MetaCyc_GHP7_823_MONOMER or MetaCyc_GHP7_862_MONOMER

498. superoxide:superoxide oxidoreductase (MNXR4893_i), EC 1.15.1.1
   2 H(+) + 2 superoxide <-> hydrogen peroxide + dioxygen  (intracellular)
   Genes: MetaCyc_GHP7_3486_MONOMER

499. MNXR22261_i, EC 1.4.3.19
   H(+) + 2-iminoacetate + hydrogen peroxide <-> glycine + dioxygen  (intracellular)
   Genes: MetaCyc_GHP7_2944_MONOMER

500. D-alanine:oxygen oxidoreductase (deaminating) (MNXR1423_i), EC 1.4.3.19, 1.4.3.3
   NH4(+) + hydrogen peroxide + pyruvate <-> D-alanine zwitterion + H2O + dioxygen  (intracellular)
   Genes: MetaCyc_GHP7_2944_MONOMER

501. MNXR21182_i
   4 H2O + 2 a peptidoglycan dimer (mycobacteria) <-> H(+) + a peptidoglycan with D,D cross-links (mycobacteria) + 4 D-alanine zwitterion + ω, mono-trans,octa-cis-decaprenyl diphosphate  (intracellular)
   Genes: MetaCyc_GHP7_231_MONOMER

502. MNXR21372_i, EC 2.4.1.-
   H(+) + ω, mono-trans,octa-cis-decaprenyl diphosphate + a peptidoglycan dimer (mycobacteria) <-> 2 N-acetylglucosamine--N-acetylmuramyl-(pentapeptide) pyrophosphoryl-decaprenol  (intracellular)
   Genes: MetaCyc_GHP7_231_MONOMER

503. MNXR21181_i
   4 H2O + 2 a peptidoglycan dimer (mycobacteria) <-> H(+) + a peptidoglycan with L,D cross-links (mycobacteria) + 4 D-alanine zwitterion + ω, mono-trans,octa-cis-decaprenyl diphosphate  (intracellular)

504. UDP-N-acetylmuramoyl-L-alanyl-D-glutamyl-6-carboxy-L-lysyl-D-alanyl-D-alanine carboxypeptidase (MNXR60968_i), EC 3.4.17.8
   D-alanine zwitterion + UDP-N-acetylmuramoyl-L-alanyl-D-glutamyl-meso-2,6-diaminoheptanedioate-D-alanine(4-) <-> UDP-N-acetylmuramoyl-L-alanyl-D-glutamyl-6-carboxy-L-lysyl-D-alanyl-D-alanine + H2O  (intracellular)
   Genes: MetaCyc_GHP7_612_MONOMER

505. MNXR62278_i, EC 3.4.16.4
   H(+) + a peptidoglycan with D,D cross-link (S. aureus) + 4 D-alanine zwitterion + Undecaprenyl diphosphate <-> 2 a peptidoglycan dimer (S. aureus) + 3 H2O  (intracellular)
   Genes: MetaCyc_GHP7_612_MONOMER or MetaCyc_GHP7_2040_MONOMER or MetaCyc_GHP7_2460_MONOMER or MetaCyc_GHP7_3796_MONOMER

506. MNXR62347_i, EC 2.4.1.129
   H(+) + a peptidoglycan dimer (S. aureus) + Undecaprenyl diphosphate <-> 2 undecaprenyldiphospho-N-acetyl-(N-acetylglucosaminyl)muramoyl-L-alanyl-D-isoglutaminyl-(glycyl)5-L-lysyl-D-alanyl-D-alanine  (intracellular)
   Genes: MetaCyc_GHP7_231_MONOMER or MetaCyc_GHP7_1294_MONOMER or MetaCyc_GHP7_1424_MONOMER or MetaCyc_GHP7_1853_MONOMER

507. MNXR19851_i, EC 3.4.16.4
   D-alanine zwitterion + a N-acetylglucosamine--N-acetylmuramyl-(tetrapeptide) pyrophosphoryl-undecaprenol <-> a lipid II + H2O  (intracellular)
   Genes: MetaCyc_GHP7_612_MONOMER or MetaCyc_GHP7_2040_MONOMER or MetaCyc_GHP7_2460_MONOMER or MetaCyc_GHP7_3796_MONOMER

508. MNXR62358_i, EC 3.4.16.4
   H(+) + a peptidoglycan with D,D cross-link (E. faecium) + 4 D-alanine zwitterion + Undecaprenyl diphosphate <-> 2 a peptidoglycan dimer (E. faeciums) + 3 H2O  (intracellular)
   Genes: MetaCyc_GHP7_612_MONOMER or MetaCyc_GHP7_2040_MONOMER or MetaCyc_GHP7_2460_MONOMER or MetaCyc_GHP7_3796_MONOMER

509. MNXR62357_i, EC 2.4.1.129
   H(+) + a peptidoglycan dimer (E. faeciums) + Undecaprenyl diphosphate <-> 2 N-acetylmuramoyl-L-alanyl-D-isoglutaminyl-N-(β-D-asparaginyl)-L-lysyl-D-alanyl-D-alanine-diphosphoundecaprenyl-N-acetylglucosamine  (intracellular)
   Genes: MetaCyc_GHP7_231_MONOMER or MetaCyc_GHP7_1294_MONOMER or MetaCyc_GHP7_1424_MONOMER or MetaCyc_GHP7_1853_MONOMER

510. MNXR62348_i, EC 3.4.16.4
   a peptidoglycan dimer (meso-diaminopimelate containing) + 2 H2O <-> a peptidoglycan with D,D cross-links (meso-diaminopimelate containing) + 2 D-alanine zwitterion + Undecaprenyl diphosphate  (intracellular)
   Genes: MetaCyc_GHP7_612_MONOMER or MetaCyc_GHP7_2040_MONOMER or MetaCyc_GHP7_2460_MONOMER or MetaCyc_GHP7_3796_MONOMER

511. MNXR61525_i, EC 2.4.1.129
   undecaprenyldiphosphonato-N-acetyl-(N-acetylglucosaminyl)muramoyl-L-alanyl-gamma-D-glutamyl-L-lysyl-D-alanyl-D-alanine + peptidoglycan <-> peptidoglycan + Undecaprenyl diphosphate  (intracellular)
   Genes: MetaCyc_GHP7_231_MONOMER or MetaCyc_GHP7_1294_MONOMER or MetaCyc_GHP7_1424_MONOMER or MetaCyc_GHP7_1853_MONOMER

512. MNXR62355_i, EC 2.4.1.129
   H(+) + a peptidoglycan dimer (tetrapeptide) + Undecaprenyl diphosphate <-> 2 N-acetylmuramoyl-L-alanyl-D-isoglutaminyl-N-(β-D-asparaginyl)-L-lysyl-D-alanine-diphosphoundecaprenyl-N-acetylglucosamine  (intracellular)
   Genes: MetaCyc_GHP7_231_MONOMER or MetaCyc_GHP7_1294_MONOMER or MetaCyc_GHP7_1424_MONOMER or MetaCyc_GHP7_1853_MONOMER

513. MNXR63920_i, EC 2.4.1.129
   H(+) + a peptidoglycan dimer (meso-diaminopimelate containing) + Undecaprenyl diphosphate <-> 2 N-acetylmuramoyl-L-alanyl-D-glutamyl-meso-2,6-diaminopimelyl-D-alanyl-D-alanine-diphosphoundecaprenyl-N-acetylglucosamine  (intracellular)
   Genes: MetaCyc_GHP7_636_MONOMER or MetaCyc_GHP7_231_MONOMER or MetaCyc_GHP7_1294_MONOMER or MetaCyc_GHP7_1424_MONOMER or MetaCyc_GHP7_1853_MONOMER

514. alkane,reduced-flavoprotein:oxygen oxidoreductase (RH-hydroxylating) (MNXR59606_i), EC 1.14.14.1
   H2O + an oxidized flavoprotein + a primary alcohol <-> a reduced flavoprotein + A + dioxygen  (intracellular)
   Genes: MetaCyc_GHP7_2738_MONOMER

515. MNXR61712_i, EC 3.2.1.52
   an N-acetyl-β-D-hexosaminide + H2O <-> an N-acetyl-β-D-hexosamine + A  (intracellular)
   Genes: MetaCyc_GHP7_1787_MONOMER

516. MNXR22215_i
   2 Fe(2+) + 2 dioxygen <-> 2 Fe(3+) + 2 superoxide  (intracellular)

517. MNXR62621_i
   H(+) + Fe(2+) + hydrogen peroxide <-> Fe(3+) + H2O + hydroxyl  (intracellular)

518. MNXR62372_i
   H(+) + 8-oxo-dGTP <-> dGTP(3-) + hydroxyl  (intracellular)

519. MNXR62371_i
   H(+) + 8-oxo-GTP <-> GTP + hydroxyl  (intracellular)

520. MNXR62627_i, EC 2.3.1.16
   CoA + 3-oxohexanoyl-CoA <-> acetyl-CoA(4-) + butanoyl-CoA  (intracellular)
   Genes: MetaCyc_GHP7_364_MONOMER

521. TDPFUCACTRANS-RXN.c (MNXR38079_i), EC 2.3.1.-, 2.3.1.210
   H(+) + CoA + dTDP-4-acetamido-4,6-dideoxy-D-galactose <-> dTDP-4-amino-4,6-dideoxy-D-galactose + acetyl-CoA(4-)  (intracellular)

522. MNXR22325_i, EC 2.3.1.16
   CoA + 3,22-dioxochol-4-en-24-oyl-CoA <-> acetyl-CoA(4-) + 3-oxo-23,24-bisnorchol-4-en-22-oyl-CoA  (intracellular)
   Genes: MetaCyc_GHP7_364_MONOMER

523. MNXR63113_i, EC 2.3.1.16
   CoA + 3-oxodecanoyl-CoA <-> acetyl-CoA(4-) + octanoyl-CoA(4-)  (intracellular)

524. MNXR62625_i, EC 2.3.1.9
   CoA + β-ketovaleryl-CoA <-> acetyl-CoA(4-) + propanoyl-CoA  (intracellular)
   Genes: MetaCyc_GHP7_1105_MONOMER or MetaCyc_GHP7_2603_MONOMER

525. MNXR62028_i, EC 2.3.1.9
   CoA + 2-methylacetoacetyl-CoA(4-) <-> acetyl-CoA(4-) + propanoyl-CoA  (intracellular)
   Genes: MetaCyc_GHP7_1105_MONOMER or MetaCyc_GHP7_2603_MONOMER

526. MNXR21332_i, EC 2.3.1.16
   CoA + 4-hydroxybenzoyl-acetyl-CoA <-> acetyl-CoA(4-) + 4-hydroxybenzoyl-CoA(4-)  (intracellular)
   Genes: MetaCyc_GHP7_364_MONOMER

527. MNXR61853_i, EC 2.3.1.169
   CoA + a [methyl-Co(III) corrinoid Fe-S protein] + carbon monoxide <-> acetyl-CoA(4-) + a [Co(I) corrinoid Fe-S protein]  (intracellular)
   Genes: MetaCyc_GHP7_567_MONOMER

528. MNXR20546_i, EC 2.1.1.258
   5-methyltetrahydrofolate(2-) + a [Co(I) corrinoid Fe-S protein] <-> (6S)-5,6,7,8-tetrahydrofolate + a [methyl-Co(III) corrinoid Fe-S protein]  (intracellular)

529. MNXR62026_i, EC 2.1.2.9
   (6S)-5,6,7,8-tetrahydrofolate + N-formylmethionyl-tRNA(fMet) <-> 10-formyltetrahydrofolate(2-) + L-methionyl-tRNA(fMet)  (intracellular)
   Genes: MetaCyc_GHP7_3753_MONOMER

530. MNXR22346_i, EC 3.1.2.-
   H2O + 3-[(3aS,4S,5R,7aS)-5-hydroxy-7a-methyl-1-oxo-octahydro-1H-inden-4-yl]-3-oxopropanoyl-CoA <-> H(+) + 3-[(3aS,4S,5R,7aS)-5-hydroxy-7a-methyl-1-oxo-octahydro-1H-indene-4-carboxylate + acetyl-CoA(4-)  (intracellular)

531. MNXR20332_i, EC 5.3.3.8
   a cis-3-enoyl-CoA <-> a trans-2-enoyl-CoA  (intracellular)
   Genes: MetaCyc_GHP7_363_MONOMER

532. MNXR64187_i, EC 6.2.1.5
   ADP + phosphate + succinyl-CoA <-> CoA + succinate(2-) + ATP  (intracellular)
   Genes: MetaCyc_GHP7_552_MONOMER or MetaCyc_GHP7_553_MONOMER

533. MNXR64188_i, EC 6.2.1.4
   H(+) + CoA + succinate(2-) + GTP <-> GDP(2-) + phosphate + succinyl-CoA  (intracellular)
   Genes: MetaCyc_GHP7_552_MONOMER

534. MNXR62033_i, EC 5.4.99.2
   (R)-methylmalonyl-CoA <-> succinyl-CoA  (intracellular)
   Genes: MetaCyc_GHP7_2681_MONOMER or MetaCyc_GHP7_2683_MONOMER

535. MNXR61879_i, EC 2.3.1.109
   H(+) + CoA + N(2)-(3-carboxylatopropionyl)-L-arginine(1-) <-> L-argininium(1+) + succinyl-CoA  (intracellular)

536. MNXR55552_i, EC 2.7.6.5
   H(+) + guanosine 3',5'-bis(diphosphate) + AMP <-> ATP + GDP(2-)  (intracellular)
   Genes: MetaCyc_GHP7_2294_MONOMER

537. MNXR63988_i, EC 1.17.4.-
   H2O + dGDP + an oxidized NrdH glutaredoxin-like protein <-> GDP(2-) + a reduced NrdH glutaredoxin-like protein  (intracellular)

538. MNXR63987_i, EC 1.17.4.-
   H2O + dADP + an oxidized NrdH glutaredoxin-like protein <-> ADP + a reduced NrdH glutaredoxin-like protein  (intracellular)

539. MNXR62119_i, EC 1.17.4.-
   CDP + an oxidized NrdH glutaredoxin-like protein <-> H2O + dCDP + a reduced NrdH glutaredoxin-like protein  (intracellular)

540. MNXR63986_i, EC 1.17.4.-
   UDP + a reduced NrdH glutaredoxin-like protein <-> H2O + dUDP + an oxidized NrdH glutaredoxin-like protein  (intracellular)

541. MNXR61591_i, EC 2.4.1.83
   H(+) + a dolichyl phosphate + GDP-alpha-D-mannose <-> GDP(2-) + a dolichyl β-D-mannosyl phosphate  (intracellular)
   Genes: MetaCyc_GHP7_2642_MONOMER

542. Itaconate:CoA ligase (GDP-forming) (MNXR55661_i), EC 6.2.1.4
   H(+) + CoA + itaconate(2-) + GTP <-> itaconyl-CoA(5-) + GDP(2-) + phosphate  (intracellular)
   Genes: MetaCyc_GHP7_552_MONOMER

543. MNXR22800_i
   2 a biotinylated [BCCP monomer] <-> a biotinylated [BCCP dimer]  (intracellular)

544. MNXR61828_i, EC 2.5.1.57
   H2O + phosphoenolpyruvate + an N-acyl-D-mannosamine 6-phosphate <-> N-acylneuraminate 9-phosphate + phosphate  (intracellular)
   Genes: MetaCyc_GHP7_1216_MONOMER

545. MNXR61613_i, EC 2.7.3.9
   pyruvate + 3'-phospho-L-histidine <-> a [protein]-L-histidine + phosphoenolpyruvate  (intracellular)
   Genes: MetaCyc_GHP7_478_MONOMER

546. MNXR19579_i, EC 2.7.13.3
   H(+) + a protein N-phospho-L-histidine + ADP <-> ATP + a [protein]-L-histidine  (intracellular)
   Genes: MetaCyc_GHP7_646_MONOMER or MetaCyc_GHP7_903_MONOMER or MetaCyc_GHP7_3744_MONOMER or MetaCyc_GHP7_3765_MONOMER or MetaCyc_GHP7_3845_MONOMER

547. MNXR22557_i
   pyruvate + hydroxylamine <-> H2O + pyruvate oxime  (intracellular)

548. 3-mercaptopyruvate:cyanide sulfurtransferase (MNXR3449_i), EC 2.8.1.2
   H(+) + pyruvate + isothiocyanic acid <-> H(+) + 3-mercaptopyruvate + hydrogen cyanide  (intracellular)
   Genes: MetaCyc_GHP7_2969_MONOMER